One subsystem of C_symbiosum (DriesClose/Validation-PaRMMoSaHN), a genome-scale metabolic model of an organism or community that the file does not name: 5 reactions and 2 genes.

- Phosphoenolpyruvate ⇌ 3-Phosphonopyruvate in the cytosol. Phosphoenolpyruvate 2,3-phosphonomutase (EC 5.4.2.9), encoded by NOEMGP_04155.
- 2 H+ + 3-Phosphonopyruvate → CO2 + Phosphonoacetaldehyde in the cytosol. 3-phosphonopyruvate carboxy-lyase (EC 4.1.1.82), no gene assigned.
- H+ + Carboxyphosphonoenolpyruvate ⇌ CO2 + (Hydroxyphosphinyl)pyruvate in the cytosol. 1-Carboxyvinyl carboxyphosphonate phosphorylmutase (decarboxylating) (EC 2.7.8.23), encoded by NOEMGP_13100.
- Carboxyphosphonopyruvate ⇌ 2 H+ + CO2 + (Hydroxyphosphinyl)pyruvate in the cytosol. carboxyphosphonopyruvate carboxy-lyase (EC 2.7.8.23), encoded by NOEMGP_13100.
- 3 H+ + Carboxyphosphonoenolpyruvate ⇌ Carboxyphosphonopyruvate in the cytosol. 1-carboxyvinyl carboxyphosphonate phosphorylmutase (EC 2.7.8.23), encoded by NOEMGP_13100.

Subsystem: phosalacine biosynthesis